Nitrogen metabolism in Haemophilus influenzae CGSHiCZ412602
Subsystem of 1295140.4 (emmamglass/PATHGENN), a genome-scale metabolic model of Haemophilus influenzae CGSHiCZ412602. It holds 3 reactions and 9 genes.
The model file names no subsystems; reactions are grouped by the subsystem or pathway that their identifiers have in BiGG, VMH, KEGG or MetaCyc, so a group may be only a fragment of its pathway.
Gene identifiers with a prefix, such as dgi:Desgi_2981, appear to be sequence matches in KEGG and can belong to other species.

1. ammonia:ferricytochrome-c oxidoreductase (rxn03978_c), EC 1.7.2.2
   6 Cytochrome c3+ + 2 H2O + NH3 <-> Nitrite + 6 Cytochrome c2+ + 7 H+  (cytosol)
   Genes: dgi:Desgi_2981 or prag:EKN56_20175 or dma:DMR_06510 or stm:STM4281 or hia:H733_1500 or senb:BN855_43540 or hik:HifGL_000732

2. ATP:carbamate phosphotransferase (rxn01016_c), EC 2.7.2.2
   Carbamate + ATP <-> ADP + Carbamoylphosphate  (cytosol)
   Genes: haxi:HAALTHF_04080n or hit:NTHI0734

3. Nitrite Reductase (Nad(P)H) (rxn00569_c), EC 1.7.1.4
   2 H2O + 3 NADP + NH3 -> 3 NADPH + 4 H+ + Nitrite  (cytosol)

Genes: dgi:Desgi_2981, prag:EKN56_20175, dma:DMR_06510, stm:STM4281, hia:H733_1500, senb:BN855_43540, hik:HifGL_000732, haxi:HAALTHF_04080n, hit:NTHI0734